# Metabolic pathways - Brevundimonas sp. GW460-12-10-14-LB2 (part 4 of 7)
KEGG pathway brg01100
Organism: Brevundimonas sp. GW460-12-10-14-LB2 (Prokaryotes > Bacteria > Alphaproteobacteria > Brevundimonas)
Genes are placed on KEGG's reference pathway by orthology. The organism may not use every step.

Heme biosynthesis, plants and bacteria, glutamate => heme (module M00121, partly present):
(4) 5-Aminolevulinate <=> Porphobilinogen. 2 5-Aminolevulinate <=> Porphobilinogen + 2 H2O (R00036, EC 4.2.1.24). Catalysed by porphobilinogen synthase: A4249_06065.
(5) Porphobilinogen <=> Hydroxymethylbilane. 4 Porphobilinogen + H2O <=> Hydroxymethylbilane + 4 Ammonia (R00084, EC 2.5.1.61). Catalysed by hydroxymethylbilane synthase: A4249_15445.
(6) Hydroxymethylbilane <=> Uroporphyrinogen III. Hydroxymethylbilane <=> Uroporphyrinogen III + H2O (R03165, EC 4.2.1.75). Catalysed by uroporphyrinogen-III synthase: A4249_15440.
(7) Uroporphyrinogen III <=> Coproporphyrinogen III. Uroporphyrinogen III <=> Coproporphyrinogen III + 4 CO2 (R03197, EC 4.1.1.37). Catalysed by uroporphyrinogen decarboxylase: A4249_13680.
(8) Coproporphyrinogen III <=> Protoporphyrinogen IX. Coproporphyrinogen III + Oxygen <=> Protoporphyrinogen IX + 2 CO2 + 2 H2O (R03220, EC 1.3.3.3). Catalysed by coproporphyrinogen III oxidase: A4249_02545.
(9) Protoporphyrinogen IX <=> Protoporphyrin. Protoporphyrinogen IX + 3 Acceptor <=> Protoporphyrin + 3 Reduced acceptor (R12605, EC 1.3.99.-). Catalysed by protoporphyrinogen IX oxidase: A4249_13690.
(10) Protoporphyrin <=> Heme. Protoporphyrin + Fe2+ <=> Heme + 2 H+ (R00310, EC 4.98.1.1). Catalysed by protoporphyrin/coproporphyrin ferrochelatase: A4249_13685.

Ubiquinone biosynthesis, prokaryotes, chorismate (+ polyprenyl-PP) => ubiquinol (module M00117, partly present):
(1) Chorismate <=> 4-Hydroxybenzoate. Reaction R01302. No gene is listed for this step.
(2) 4-Hydroxybenzoate + all-trans-Polyprenyl diphosphate <=> 4-Hydroxy-3-polyprenylbenzoate. all-trans-Polyprenyl diphosphate + 4-Hydroxybenzoate <=> 4-Hydroxy-3-polyprenylbenzoate + Diphosphate (R05000, EC 2.5.1.39). Catalysed by 4-hydroxybenzoate polyprenyltransferase: A4249_00085.
(3) 4-Hydroxy-3-polyprenylbenzoate <=> 2-Polyprenylphenol. 2-Polyprenylphenol + CO2 <=> 4-Hydroxy-3-polyprenylbenzoate (R04985, EC 4.1.1.98). Catalysed by 4-hydroxy-3-polyprenylbenzoate decarboxylase: A4249_09180; flavin prenyltransferase: A4249_08895.
(4) 2-Polyprenylphenol <=> 2-Polyprenyl-6-hydroxyphenol. Reaction R08768. No gene is listed for this step.
(5) 2-Polyprenyl-6-hydroxyphenol <=> 2-Polyprenyl-6-methoxyphenol. 2-Polyprenyl-6-hydroxyphenol + S-Adenosyl-L-methionine <=> 2-Polyprenyl-6-methoxyphenol + S-Adenosyl-L-homocysteine (R08769, EC 2.1.1.222). Catalysed by 2-polyprenyl-6-hydroxyphenyl methylase / 3-demethylubiquinone-9 3-methyltransferase: A4249_14500.
(6) 2-Polyprenyl-6-methoxyphenol <=> 2-Methoxy-6-all-trans-polyprenyl-1,4-benzoquinol. 2-Polyprenyl-6-methoxyphenol + Oxygen <=> 2-Methoxy-6-all-trans-polyprenyl-1,4-benzoquinol + H2O (R12658, EC 1.14.13.-). Catalysed by 2-octaprenyl-6-methoxyphenol hydroxylase: A4249_13320.
(7) 2-Methoxy-6-all-trans-polyprenyl-1,4-benzoquinol <=> 5-Methoxy-2-methyl-3-(all-trans-polyprenyl)benzene-1,4-diol. S-Adenosyl-L-methionine + 2-Methoxy-6-all-trans-polyprenyl-1,4-benzoquinol <=> S-Adenosyl-L-homocysteine + 5-Methoxy-2-methyl-3-(all-trans-polyprenyl)benzene-1,4-diol (R09737, EC 2.1.1.201). Catalysed by demethylmenaquinone methyltransferase / 2-methoxy-6-polyprenyl-1,4-benzoquinol methylase: A4249_13950.
(8) 5-Methoxy-2-methyl-3-(all-trans-polyprenyl)benzene-1,4-diol <=> 3-Demethylubiquinol. 5-Methoxy-2-methyl-3-(all-trans-polyprenyl)benzene-1,4-diol + Reduced acceptor + Oxygen <=> 3-Demethylubiquinol + Acceptor + H2O (R12067, EC 1.14.99.60). Catalysed by 3-demethoxyubiquinol 3-hydroxylase: A4249_11175.
(9) 3-Demethylubiquinol <=> Ubiquinol. S-Adenosyl-L-methionine + 3-Demethylubiquinol <=> S-Adenosyl-L-homocysteine + Ubiquinol (R12657, EC 2.1.1.64). Catalysed by 2-polyprenyl-6-hydroxyphenyl methylase / 3-demethylubiquinone-9 3-methyltransferase: A4249_14500.

De novo pyrimidine biosynthesis, glutamine (+ PRPP) => UMP (module M00051, partly present):
(1) L-Glutamine <=> Carbamoyl phosphate. 2 ATP + L-Glutamine + HCO3- + H2O <=> 2 ADP + Orthophosphate + L-Glutamate + Carbamoyl phosphate (R00575, EC 6.3.5.5). Catalysed by carbamoyl-phosphate synthase large subunit: A4249_00725; carbamoyl-phosphate synthase small subunit: A4249_16145.
(2) Carbamoyl phosphate <=> N-Carbamoyl-L-aspartate. Carbamoyl phosphate + L-Aspartate <=> Orthophosphate + N-Carbamoyl-L-aspartate (R01397, EC 2.1.3.2). Catalysed by aspartate carbamoyltransferase catalytic subunit: pyrB (A4249_04265).
(3) N-Carbamoyl-L-aspartate <=> (S)-Dihydroorotate. (S)-Dihydroorotate + H2O <=> N-Carbamoyl-L-aspartate (R01993, EC 3.5.2.3). Catalysed by dihydroorotase: A4249_04260, A4249_09475.
(4) (S)-Dihydroorotate <=> Orotate. (S)-Dihydroorotate + Quinone <=> Orotate + Hydroquinone (R01868, EC 1.3.5.2). Catalysed by dihydroorotate dehydrogenase: A4249_00280.
(5) Orotate + 5-Phospho-alpha-D-ribose 1-diphosphate <=> Orotidine 5'-phosphate. Orotidine 5'-phosphate + Diphosphate <=> Orotate + 5-Phospho-alpha-D-ribose 1-diphosphate (R01870, EC 2.4.2.10). Catalysed by orotate phosphoribosyltransferase: A4249_05520.
(6) Orotidine 5'-phosphate <=> UMP. Orotidine 5'-phosphate <=> UMP + CO2 (R00965, EC 4.1.1.23). Catalysed by orotidine-5'-phosphate decarboxylase: A4249_14670.

Siroheme biosynthesis, glutamyl-tRNA => siroheme (module M00846, partly present):
(1) L-Glutamyl-tRNA(Glu) <=> (S)-4-Amino-5-oxopentanoate. Reaction R04109. No gene is listed for this step.
(2) (S)-4-Amino-5-oxopentanoate <=> 5-Aminolevulinate. Reaction R02272. No gene is listed for this step.
(3) 5-Aminolevulinate <=> Porphobilinogen. Reaction R00036 (A4249_06065), as in step 4 of module M00121.
(4) Porphobilinogen <=> Hydroxymethylbilane. Reaction R00084 (A4249_15445), as in step 5 of module M00121.
(5) Hydroxymethylbilane <=> Uroporphyrinogen III. Reaction R03165 (A4249_15440), as in step 6 of module M00121.
(6) Uroporphyrinogen III <=> Precorrin 2. 2 S-Adenosyl-L-methionine + Uroporphyrinogen III <=> 2 S-Adenosyl-L-homocysteine + Precorrin 2 (R03194, EC 2.1.1.107). Catalysed by uroporphyrin-III C-methyltransferase / precorrin-2 dehydrogenase / sirohydrochlorin ferrochelatase: A4249_09680.
(7) Precorrin 2 <=> Sirohydrochlorin. Precorrin 2 + NAD+ <=> Sirohydrochlorin + NADH + H+ (R03947, EC 1.3.1.76). Catalysed by uroporphyrin-III C-methyltransferase / precorrin-2 dehydrogenase / sirohydrochlorin ferrochelatase: A4249_09680.
(8) Sirohydrochlorin <=> Siroheme. Siroheme + 2 H+ <=> Fe2+ + Sirohydrochlorin (R02864, EC 4.99.1.4). Catalysed by uroporphyrin-III C-methyltransferase / precorrin-2 dehydrogenase / sirohydrochlorin ferrochelatase: A4249_09680.

Thiamine biosynthesis, prokaryotes, AIR (+ DXP/glycine) => TMP/TPP (module M00895, partly present):
(1) Sulfur-carrier protein <=> Adenylyl-[sulfur-carrier protein]. Reaction R07459. No gene is listed for this step.
(2) Adenylyl-[sulfur-carrier protein] <=> Thiocarboxy-[sulfur-carrier protein]. Reaction R07461. No gene is listed for this step.
(3) New starting compound: Glycine <=> Iminoglycine. Glycine + Oxygen <=> Iminoglycine + Hydrogen peroxide (R07463, EC 1.4.3.19). Catalysed by glycine oxidase: A4249_07835.
(4) 1-Deoxy-D-xylulose 5-phosphate + Iminoglycine + Thiocarboxy-[sulfur-carrier protein] <=> 2-[(2R,5Z)-2-Carboxy-4-methylthiazol-5(2H)-ylidene]ethyl phosphate. 1-Deoxy-D-xylulose 5-phosphate + Iminoglycine + Thiocarboxy-[sulfur-carrier protein] <=> 2-[(2R,5Z)-2-Carboxy-4-methylthiazol-5(2H)-ylidene]ethyl phosphate + Sulfur-carrier protein + 2 H2O (R10247, EC 2.8.1.10). Catalysed by thiazole synthase: A4249_07980.
(5) 2-[(2R,5Z)-2-Carboxy-4-methylthiazol-5(2H)-ylidene]ethyl phosphate <=> 2-(2-Carboxy-4-methylthiazol-5-yl)ethyl phosphate. Reaction R09977. No gene is listed for this step.
(6) New starting compound: Aminoimidazole ribotide <=> 4-Amino-2-methyl-5-(phosphooxymethyl)pyrimidine. Aminoimidazole ribotide + S-Adenosyl-L-methionine <=> 4-Amino-2-methyl-5-(phosphooxymethyl)pyrimidine + 5'-Deoxyadenosine + L-Methionine + Formate + CO (R03472, EC 4.1.99.17). Catalysed by phosphomethylpyrimidine synthase: A4249_15720.
(7) 4-Amino-2-methyl-5-(phosphooxymethyl)pyrimidine <=> 4-Amino-5-hydroxymethyl-2-methylpyrimidine diphosphate. ATP + 4-Amino-2-methyl-5-(phosphooxymethyl)pyrimidine <=> ADP + 4-Amino-5-hydroxymethyl-2-methylpyrimidine diphosphate (R04509, EC 2.7.4.7). Catalysed by hydroxymethylpyrimidine/phosphomethylpyrimidine kinase: A4249_15990.
(8) 4-Amino-5-hydroxymethyl-2-methylpyrimidine diphosphate + 2-(2-Carboxy-4-methylthiazol-5-yl)ethyl phosphate <=> Thiamin monophosphate. 4-Amino-5-hydroxymethyl-2-methylpyrimidine diphosphate + 2-(2-Carboxy-4-methylthiazol-5-yl)ethyl phosphate <=> Thiamin monophosphate + Diphosphate + CO2 (R10712, EC 2.5.1.3). Catalysed by thiamine-phosphate pyrophosphorylase: A4249_08815, A4249_13760.
(9) Thiamin monophosphate <=> Thiamin diphosphate. ATP + Thiamin monophosphate <=> ADP + Thiamin diphosphate (R00617, EC 2.7.4.16). Catalysed by thiamine-monophosphate kinase: A4249_06010.

Tyrosine degradation, tyrosine => homogentisate (module M00044, partly present):
(1) L-Tyrosine <=> 3-(4-Hydroxyphenyl)pyruvate. L-Tyrosine + 2-Oxoglutarate <=> 3-(4-Hydroxyphenyl)pyruvate + L-Glutamate (R00734, EC 2.6.1.1, 2.6.1.9). Catalysed by aspartate aminotransferase: A4249_04685; histidinol-phosphate aminotransferase: A4249_11455.
(2) 3-(4-Hydroxyphenyl)pyruvate <=> Homogentisate. 3-(4-Hydroxyphenyl)pyruvate + Oxygen <=> Homogentisate + CO2 (R02521, EC 1.13.11.27). Catalysed by 4-hydroxyphenylpyruvate dioxygenase: A4249_11205.
(3) Homogentisate <=> 4-Maleylacetoacetate. Homogentisate + Oxygen <=> 4-Maleylacetoacetate (R02519, EC 1.13.11.5). Catalysed by homogentisate 1,2-dioxygenase: A4249_10760.
(4) 4-Maleylacetoacetate <=> 4-Fumarylacetoacetate (R03181, EC 5.2.1.2). Catalysed by maleylacetoacetate isomerase: A4249_12100.
(5) 4-Fumarylacetoacetate <=> Acetoacetate + Fumarate. Acetoacetate + Fumarate <=> 4-Fumarylacetoacetate + H2O (R01364, EC 3.7.1.2). Catalysed by fumarylacetoacetate (FAA) hydrolase: A4249_11230.

Pyridoxal phosphate biosynthesis, erythrose-4P => pyridoxal-P (module M00124, partly present):
(1) D-Erythrose 4-phosphate <=> 4-Phospho-D-erythronate. Reaction R01825. No gene is listed for this step.
(2) 4-Phospho-D-erythronate <=> 2-Oxo-3-hydroxy-4-phosphobutanoate. Reaction R04210. No gene is listed for this step.
(3) 2-Oxo-3-hydroxy-4-phosphobutanoate <=> O-Phospho-4-hydroxy-L-threonine. O-Phospho-4-hydroxy-L-threonine + 2-Oxoglutarate <=> 2-Oxo-3-hydroxy-4-phosphobutanoate + L-Glutamate (R05085, EC 2.6.1.52). Catalysed by phosphoserine aminotransferase: A4249_10085.
(4) O-Phospho-4-hydroxy-L-threonine <=> 2-Amino-3-oxo-4-phosphonooxybutyrate. O-Phospho-4-hydroxy-L-threonine + NAD+ <=> 2-Amino-3-oxo-4-phosphonooxybutyrate + NADH + H+ (R05681, EC 1.1.1.262). Catalysed by 4-hydroxythreonine-4-phosphate dehydrogenase: A4249_06760.
(5) 2-Amino-3-oxo-4-phosphonooxybutyrate <=> 3-Amino-2-oxopropyl phosphate. 2-Amino-3-oxo-4-phosphonooxybutyrate <=> 3-Amino-2-oxopropyl phosphate + CO2 (R07406, EC 1.1.1.262). Catalysed by 4-hydroxythreonine-4-phosphate dehydrogenase: A4249_06760.
(6) 3-Amino-2-oxopropyl phosphate <=> Pyridoxine phosphate. 3-Amino-2-oxopropyl phosphate + 1-Deoxy-D-xylulose 5-phosphate <=> Pyridoxine phosphate + Orthophosphate + 2 H2O (R05838, EC 2.6.99.2). Catalysed by pyridoxine 5-phosphate synthase: A4249_05525.
(7) Pyridoxine phosphate <=> Pyridoxal phosphate. Pyridoxine phosphate + Oxygen <=> Hydrogen peroxide + Pyridoxal phosphate (R00278, EC 1.4.3.5). Catalysed by pyridoxamine 5'-phosphate oxidase: A4249_08785.

NAD biosynthesis, tryptophan => quinolinate => NAD (module M00912, partly present):
(1) L-Tryptophan <=> L-Formylkynurenine. L-Tryptophan + Oxygen <=> L-Formylkynurenine (R00678, EC 1.13.11.11). Catalysed by tryptophan 2,3-dioxygenase: A4249_14035.
(2) L-Formylkynurenine <=> L-Kynurenine. L-Formylkynurenine + H2O <=> Formate + L-Kynurenine (R01959, EC 3.5.1.9). Catalysed by arylformamidase: A4249_10775.
(3) L-Kynurenine <=> 3-Hydroxy-L-kynurenine. Reaction R01960. No gene is listed for this step.
(4) 3-Hydroxy-L-kynurenine <=> 3-Hydroxyanthranilate. Reaction R02668. No gene is listed for this step.
(5) 3-Hydroxyanthranilate <=> 2-Amino-3-carboxymuconate semialdehyde. Reaction R02665. No gene is listed for this step.
(6) 2-Amino-3-carboxymuconate semialdehyde <=> Quinolinate. Quinolinate + H2O <=> 2-Amino-3-carboxymuconate semialdehyde (R04293). Non-enzymatic.
(7) Quinolinate <=> Nicotinate D-ribonucleotide. Reaction R03348 (A4249_00635), as in step 3 of module M00115.
(8) Nicotinate D-ribonucleotide <=> Deamino-NAD+. Reaction R03005 (A4249_14820), as in step 4 of module M00115.
(9) Deamino-NAD+ <=> NAD+. Reaction R00257 (nadE), as in step 5 of module M00115.

Methylcitrate cycle (module M00982, partly present):
(1) Oxaloacetate + Propanoyl-CoA <=> 2-Methylcitrate. Reaction R00931. No gene is listed for this step.
(2) 2-Methylcitrate <=> 2-Methyl-trans-aconitate. Reaction R11263. No gene is listed for this step.
(3) 2-Methyl-trans-aconitate <=> (Z)-But-2-ene-1,2,3-tricarboxylate. Reaction R11264. No gene is listed for this step.
(4) (Z)-But-2-ene-1,2,3-tricarboxylate <=> (2S,3R)-3-Hydroxybutane-1,2,3-tricarboxylate. (2S,3R)-3-Hydroxybutane-1,2,3-tricarboxylate <=> (Z)-But-2-ene-1,2,3-tricarboxylate + H2O (R04425, EC 4.2.1.99). Catalysed by aconitate hydratase A / 2-methylisocitrate dehydratase: A4249_12775.
(5) (2S,3R)-3-Hydroxybutane-1,2,3-tricarboxylate <=> Succinate. (2S,3R)-3-Hydroxybutane-1,2,3-tricarboxylate <=> Pyruvate + Succinate (R00409, EC 4.1.3.30). Catalysed by isocitrate/methylisocitrate lyase: A4249_02595.
(6) Succinate <=> Fumarate. Reaction R02164 (A4249_13435, A4249_13440, A4249_13425, A4249_13430), as in step 8 of module M00009.
(7) Fumarate <=> (S)-Malate. Reaction R01082 (fumC), as in step 9 of module M00009.
(8) (S)-Malate <=> Oxaloacetate. Reaction R00342 (A4249_01140, A4249_12680), as in step 10 of module M00009.

Glucuronate degradation, glucuronate => pyruvate + glyceraldehyde-3P (module M00061, partly present):
(1) D-Glucuronate <=> D-Fructuronate (R01482, EC 5.3.1.12). Catalysed by glucuronate isomerase: A4249_07750.
(2) D-Fructuronate <=> D-Mannonate. D-Mannonate + NAD+ <=> D-Fructuronate + NADH + H+ (R02454, EC 1.1.1.57). Catalysed by fructuronate reductase: A4249_07745.
(3) D-Mannonate <=> 2-Dehydro-3-deoxy-D-gluconate. Reaction R05606. No gene is listed for this step.
(4) 2-Dehydro-3-deoxy-D-gluconate <=> 2-Dehydro-3-deoxy-6-phospho-D-gluconate. ATP + 2-Dehydro-3-deoxy-D-gluconate <=> ADP + 2-Dehydro-3-deoxy-6-phospho-D-gluconate (R01541, EC 2.7.1.45). Catalysed by 2-dehydro-3-deoxygluconokinase: A4249_07675.
(5) 2-Dehydro-3-deoxy-6-phospho-D-gluconate <=> Pyruvate + D-Glyceraldehyde 3-phosphate. Reaction R05605 (A4249_10780), as in step 4 of module M00008.

ADP-LDmanHep biosynthesis, sedoheptulose-7P => ADP-LDmanHep (module M00064, partly present):
(1) Sedoheptulose 7-phosphate <=> D-glycero-beta-D-manno-Heptose 7-phosphate. Reaction R05645. No gene is listed for this step.
(2) D-glycero-beta-D-manno-Heptose 7-phosphate <=> D-glycero-beta-D-manno-Heptose 1,7-bisphosphate. ATP + D-glycero-beta-D-manno-Heptose 7-phosphate <=> ADP + D-glycero-beta-D-manno-Heptose 1,7-bisphosphate (R05646, EC 2.7.1.167). Catalysed by D-beta-D-heptose 7-phosphate kinase / D-beta-D-heptose 1-phosphate adenosyltransferase: A4249_05625.
(3) D-glycero-beta-D-manno-Heptose 1,7-bisphosphate <=> D-glycero-beta-D-manno-Heptose 1-phosphate. D-glycero-beta-D-manno-Heptose 1,7-bisphosphate + H2O <=> D-glycero-beta-D-manno-Heptose 1-phosphate + Orthophosphate (R05647, EC 3.1.3.82). Catalysed by D-glycero-D-manno-heptose 1,7-bisphosphate phosphatase: A4249_13810.
(4) D-glycero-beta-D-manno-Heptose 1-phosphate <=> ADP-D-glycero-beta-D-manno-heptose. ATP + D-glycero-beta-D-manno-Heptose 1-phosphate <=> Diphosphate + ADP-D-glycero-beta-D-manno-heptose (R05644, EC 2.7.7.70). Catalysed by D-beta-D-heptose 7-phosphate kinase / D-beta-D-heptose 1-phosphate adenosyltransferase: A4249_05625.
(5) ADP-D-glycero-beta-D-manno-heptose <=> ADP-L-glycero-beta-D-manno-heptose (R05176, EC 5.1.3.20). Catalysed by ADP-L-glycero-D-manno-heptose 6-epimerase: A4249_05630.

Pantothenate biosynthesis, valine/L-aspartate => pantothenate (module M00119, partly present):
(1) L-Valine <=> 3-Methyl-2-oxobutanoic acid. Reaction R01214 (A4249_09825), as in step 5 of module M00019.
(2) 3-Methyl-2-oxobutanoic acid <=> 2-Dehydropantoate. 5,10-Methylenetetrahydrofolate + 3-Methyl-2-oxobutanoic acid + H2O <=> Tetrahydrofolate + 2-Dehydropantoate (R01226, EC 2.1.2.11). Catalysed by 3-methyl-2-oxobutanoate hydroxymethyltransferase: A4249_03700.
(3) 2-Dehydropantoate <=> (R)-Pantoate. Reaction R02472. No gene is listed for this step.
(4) New starting compound: L-Aspartate <=> beta-Alanine. L-Aspartate <=> beta-Alanine + CO2 (R00489, EC 4.1.1.11). Catalysed by aspartate 1-decarboxylase: A4249_01455.
(5) (R)-Pantoate + beta-Alanine <=> Pantothenate. ATP + (R)-Pantoate + beta-Alanine <=> AMP + Diphosphate + Pantothenate (R02473, EC 6.3.2.1). Catalysed by pantoate--beta-alanine ligase: A4249_06830.

Galactonate degradation, De Ley-Doudoroff pathway, galactonate => glycerate-3P (module M00552, partly present):
(1) D-Galactonate <=> 2-Dehydro-3-deoxy-D-galactonate. Reaction R03033. No gene is listed for this step.
(2) 2-Dehydro-3-deoxy-D-galactonate <=> 2-Dehydro-3-deoxy-6-phospho-D-galactonate. ATP + 2-Dehydro-3-deoxy-D-galactonate <=> ADP + 2-Dehydro-3-deoxy-6-phospho-D-galactonate (R03387, EC 2.7.1.58). Catalysed by 2-dehydro-3-deoxygalactonokinase: A4249_01970.
(3) 2-Dehydro-3-deoxy-6-phospho-D-galactonate <=> D-Glyceraldehyde 3-phosphate. 2-Dehydro-3-deoxy-6-phospho-D-galactonate <=> Pyruvate + D-Glyceraldehyde 3-phosphate (R01064, EC 4.1.2.21). Catalysed by 2-dehydro-3-deoxyphosphogalactonate aldolase: A4249_01965.
(4) D-Glyceraldehyde 3-phosphate <=> 3-Phospho-D-glyceroyl phosphate. Reaction R01061 (gapA), as in step 5 of module M00003.
(5) 3-Phospho-D-glyceroyl phosphate <=> 3-Phospho-D-glycerate. Reaction R01512 (pgk), as in step 4 of module M00003.

Adenine ribonucleotide degradation, AMP => Urate (module M00958, partly present):
(1) AMP <=> IMP. Reaction R00181. No gene is listed for this step.
(2) IMP <=> Inosine. IMP + H2O <=> Inosine + Orthophosphate (R01126, EC 3.1.3.5). Catalysed by 5'/3'-nucleotidase: A4249_04650.
(3) From the substrate of step 1: AMP <=> Adenosine. AMP + H2O <=> Adenosine + Orthophosphate (R00183, EC 3.1.3.5). Catalysed by 5'/3'-nucleotidase: A4249_04650.
(4) Adenosine <=> Inosine. Adenosine + H2O <=> Inosine + Ammonia (R01560, EC 3.5.4.4). Catalysed by purine-nucleoside/S-methyl-5'-thioadenosine phosphorylase / adenosine deaminase: A4249_09870.
(5) Inosine <=> Hypoxanthine. Inosine + Orthophosphate <=> Hypoxanthine + alpha-D-Ribose 1-phosphate (R01863, EC 2.4.2.1). Catalysed by purine-nucleoside/S-methyl-5'-thioadenosine phosphorylase / adenosine deaminase: A4249_09870.
(6) Hypoxanthine <=> Xanthine. Reaction R01768 or R01769. No gene is listed for this step.
(7) Xanthine <=> Urate. Reaction R02103 or R02107. No gene is listed for this step.

CMP-KDO biosynthesis, ribulose-5P => CMP-KDO (module M00063, partly present):
(1) D-Ribulose 5-phosphate <=> D-Arabinose 5-phosphate. D-Arabinose 5-phosphate <=> D-Ribulose 5-phosphate (R01530, EC 5.3.1.13). Catalysed by arabinose-5-phosphate isomerase: A4249_12305.
(2) D-Arabinose 5-phosphate <=> 3-Deoxy-D-manno-octulosonate 8-phosphate. 3-Deoxy-D-manno-octulosonate 8-phosphate + Orthophosphate <=> Phosphoenolpyruvate + D-Arabinose 5-phosphate + H2O (R03254, EC 2.5.1.55). Catalysed by 2-dehydro-3-deoxyphosphooctonate aldolase (KDO 8-P synthase): A4249_05620.
(3) 3-Deoxy-D-manno-octulosonate 8-phosphate <=> 3-Deoxy-D-manno-octulosonate. Reaction R03350. No gene is listed for this step.
(4) 3-Deoxy-D-manno-octulosonate <=> CMP-3-deoxy-D-manno-octulosonate. CTP + 3-Deoxy-D-manno-octulosonate <=> Diphosphate + CMP-3-deoxy-D-manno-octulosonate (R03351, EC 2.7.7.38). Catalysed by 3-deoxy-manno-octulosonate cytidylyltransferase (CMP-KDO synthetase): A4249_15100.

C1-unit interconversion, prokaryotes (module M00140, partly present):
(1) Tetrahydrofolate <=> 5,10-Methylenetetrahydrofolate. 5,10-Methylenetetrahydrofolate + Glycine + H2O <=> Tetrahydrofolate + L-Serine (R00945, EC 2.1.2.1). Catalysed by glycine hydroxymethyltransferase: glyA (A4249_06045).
(2) 5,10-Methylenetetrahydrofolate <=> 5,10-Methenyltetrahydrofolate. 5,10-Methylenetetrahydrofolate + NADP+ <=> 5,10-Methenyltetrahydrofolate + NADPH (R01220, EC 1.5.1.5). Catalysed by methylenetetrahydrofolate dehydrogenase (NADP+) / methenyltetrahydrofolate cyclohydrolase: A4249_06650.
(3) 5,10-Methenyltetrahydrofolate <=> 10-Formyltetrahydrofolate. 5,10-Methenyltetrahydrofolate + H2O <=> 10-Formyltetrahydrofolate + H+ (R01655, EC 3.5.4.9). Catalysed by methylenetetrahydrofolate dehydrogenase (NADP+) / methenyltetrahydrofolate cyclohydrolase: A4249_06650.
(4) 10-Formyltetrahydrofolate <=> Tetrahydrofolate. Reaction R00943. No gene is listed for this step.

Isoleucine biosynthesis, pyruvate => 2-oxobutanoate (module M00535, partly present):
(1) Pyruvate <=> (R)-2-Methylmalate. Reaction R07399. No gene is listed for this step.
(2) (R)-2-Methylmalate <=> 2-Methylmaleate. (R)-2-Methylmalate <=> 2-Methylmaleate + H2O (R03896, EC 4.2.1.35). Catalysed by 3-isopropylmalate/(R)-2-methylmalate dehydratase large subunit: A4249_10010; 3-isopropylmalate/(R)-2-methylmalate dehydratase small subunit: A4249_10005.
(3) 2-Methylmaleate <=> D-erythro-3-Methylmalate. 2-Methylmaleate + H2O <=> D-erythro-3-Methylmalate (R03898, EC 4.2.1.35). Catalysed by 3-isopropylmalate/(R)-2-methylmalate dehydratase large subunit: A4249_10010; 3-isopropylmalate/(R)-2-methylmalate dehydratase small subunit: A4249_10005.
(4) D-erythro-3-Methylmalate <=> 2-Oxobutanoate. 2-Oxobutanoate + CO2 + NADH + H+ <=> D-erythro-3-Methylmalate + NAD+ (R00994, EC 1.1.1.85). Catalysed by 3-isopropylmalate dehydrogenase: A4249_10000.

Arginine succinyltransferase pathway, arginine => glutamate (module M00879, partly present):
(1) L-Arginine <=> N2-Succinyl-L-arginine. Succinyl-CoA + L-Arginine <=> CoA + N2-Succinyl-L-arginine (R00832, EC 2.3.1.109). Catalysed by arginine N-succinyltransferase: A4249_02850.
(2) N2-Succinyl-L-arginine <=> N2-Succinyl-L-ornithine. N2-Succinyl-L-arginine + 2 H2O <=> N2-Succinyl-L-ornithine + CO2 + 2 Ammonia (R04189, EC 3.5.3.23). Catalysed by succinylarginine dihydrolase: A4249_02840.
(3) N2-Succinyl-L-ornithine <=> N-Succinyl-L-glutamate 5-semialdehyde. Reaction R04217. No gene is listed for this step.
(4) N-Succinyl-L-glutamate 5-semialdehyde <=> N-Succinyl-L-glutamate. N-Succinyl-L-glutamate 5-semialdehyde + NAD+ + H2O <=> N-Succinyl-L-glutamate + NADH + H+ (R05049, EC 1.2.1.71). Catalysed by succinylglutamic semialdehyde dehydrogenase: astD (A4249_02845).
(5) N-Succinyl-L-glutamate <=> L-Glutamate. Reaction R00411. No gene is listed for this step.

Thiamine salvage pathway, HMP/HET => TMP (module M00899, partly present):
(1) 5-(2-Hydroxyethyl)-4-methylthiazole <=> 4-Methyl-5-(2-phosphooxyethyl)thiazole. Reaction R04448. No gene is listed for this step.
(2) New starting compound: 4-Amino-5-hydroxymethyl-2-methylpyrimidine <=> 4-Amino-2-methyl-5-(phosphooxymethyl)pyrimidine. ATP + 4-Amino-5-hydroxymethyl-2-methylpyrimidine <=> ADP + 4-Amino-2-methyl-5-(phosphooxymethyl)pyrimidine (R03471, EC 2.7.1.49). Catalysed by hydroxymethylpyrimidine/phosphomethylpyrimidine kinase: A4249_15990.
(3) 4-Amino-2-methyl-5-(phosphooxymethyl)pyrimidine <=> 4-Amino-5-hydroxymethyl-2-methylpyrimidine diphosphate. Reaction R04509 (A4249_15990), as in step 7 of module M00895.
(4) 4-Amino-5-hydroxymethyl-2-methylpyrimidine diphosphate + 4-Methyl-5-(2-phosphooxyethyl)thiazole <=> Thiamin monophosphate. 4-Amino-5-hydroxymethyl-2-methylpyrimidine diphosphate + 4-Methyl-5-(2-phosphooxyethyl)thiazole <=> Diphosphate + Thiamin monophosphate (R03223, EC 2.5.1.3). Catalysed by thiamine-phosphate pyrophosphorylase: A4249_08815, A4249_13760.

Serine biosynthesis, glycerate-3P => serine (module M00020, partly present):
(1) 3-Phospho-D-glycerate <=> 3-Phosphonooxypyruvate. 3-Phospho-D-glycerate + NAD+ <=> 3-Phosphonooxypyruvate + NADH + H+ (R01513, EC 1.1.1.95). Catalysed by D-3-phosphoglycerate dehydrogenase / 2-oxoglutarate reductase: A4249_08960.
(2) 3-Phosphonooxypyruvate <=> O-Phospho-L-serine. O-Phospho-L-serine + 2-Oxoglutarate <=> 3-Phosphonooxypyruvate + L-Glutamate (R04173, EC 2.6.1.52). Catalysed by phosphoserine aminotransferase: A4249_10085.
(3) O-Phospho-L-serine <=> L-Serine. Reaction R00582. No gene is listed for this step.

UDP-Glc biosynthesis, Glc => UDP-Glc (module M00549, partly present):
(1) alpha-D-Glucose <=> alpha-D-Glucose 6-phosphate. Reaction R01786 or R02189. No gene is listed for this step.
(2) alpha-D-Glucose 6-phosphate <=> D-Glucose 1-phosphate. D-Glucose 1-phosphate <=> alpha-D-Glucose 6-phosphate (R00959, EC 5.4.2.2). Catalysed by phosphoglucomutase: A4249_00035; phosphomannomutase / phosphoglucomutase: A4249_13075.
(3) D-Glucose 1-phosphate <=> UDP-glucose. UTP + D-Glucose 1-phosphate <=> Diphosphate + UDP-glucose (R00289, EC 2.7.7.9). Catalysed by UTP--glucose-1-phosphate uridylyltransferase: A4249_14890.

Guanine ribonucleotide degradation, GMP => Urate (module M00959, partly present):
(1) GMP <=> Guanosine. GMP + H2O <=> Guanosine + Orthophosphate (R01227, EC 3.1.3.5). Catalysed by 5'/3'-nucleotidase: A4249_04650.
(2) Guanosine <=> Guanine. Guanosine + Orthophosphate <=> Guanine + alpha-D-Ribose 1-phosphate (R02147, EC 2.4.2.1). Catalysed by purine-nucleoside/S-methyl-5'-thioadenosine phosphorylase / adenosine deaminase: A4249_09870.
(3) Guanine <=> Xanthine. Reaction R01676. No gene is listed for this step.
(4) Xanthine <=> Urate. Reaction R02103 or R02107. No gene is listed for this step.

Lutein biosynthesis, plants, lycopene => lutein (module M01040, partly present):
(1) Lycopene <=> delta-Carotene. Reaction R06963. No gene is listed for this step.
(2) delta-Carotene <=> alpha-Carotene (R06962, EC 5.5.1.19). Catalysed by lycopene beta-cyclase: A4249_04375.
(3) alpha-Carotene <=> Zeinoxanthin. alpha-Carotene + 2 Reduced ferredoxin + H+ + Oxygen <=> Zeinoxanthin + 2 Oxidized ferredoxin + H2O (R07530, EC 1.14.15.24). Catalysed by beta-carotene 3-hydroxylase: A4249_04410.
(4) Zeinoxanthin <=> Lutein. Reaction R07531. No gene is listed for this step.

Dimethylsulfoniopropionate (DMSP) degradation, demethylation pathway, DMSP => methanethiol (module M00990, partly present):
(1) S,S-Dimethyl-beta-propiothetin <=> 3-(Methylthio)propanoate. Reaction R10333. No gene is listed for this step.
(2) 3-(Methylthio)propanoate <=> 3-(Methylthio)propanoyl-CoA. ATP + 3-(Methylthio)propanoate + CoA <=> AMP + Diphosphate + 3-(Methylthio)propanoyl-CoA (R10820, EC 6.2.1.44). Catalysed by 3-(methylthio)propionyl---CoA ligase: A4249_07970.
(3) 3-(Methylthio)propanoyl-CoA <=> 3-(Methylthio)acryloyl-CoA. 3-(Methylthio)propanoyl-CoA + Acceptor <=> 3-(Methylthio)acryloyl-CoA + Reduced acceptor (R11130, EC 1.3.99.41). Catalysed by 3-(methylsulfanyl)propanoyl-CoA dehydrogenase: A4249_00375, A4249_06115.
(4) 3-(Methylthio)acryloyl-CoA <=> Methanethiol + Acetaldehyde. Reaction R10936. No gene is listed for this step.

UDP-MurNAc biosynthesis, anhMurNAc => UDP-MurNAc (module M00996, partly present):
(1) 1,6-Anhydro-N-acetyl-beta-muramate <=> N-Acetylmuramic acid 6-phosphate. Reaction R12755. No gene is listed for this step.
(2) N-Acetylmuramic acid 6-phosphate <=> N-Acetylmuramate. Reaction R11785. No gene is listed for this step.
(3) N-Acetylmuramate <=> N-Acetylmuramic acid alpha-1-phosphate. N-Acetylmuramate + ATP <=> N-Acetylmuramic acid alpha-1-phosphate + ADP (R11024, EC 2.7.1.221). Catalysed by N-acetylmuramate 1-kinase: A4249_11280.
(4) N-Acetylmuramic acid alpha-1-phosphate <=> UDP-N-acetylmuramate. N-Acetylmuramic acid alpha-1-phosphate + UTP <=> UDP-N-acetylmuramate + Diphosphate (R11025, EC 2.7.7.99). Catalysed by N-acetyl-alpha-D-muramate 1-phosphate uridylyltransferase: A4249_11285.

Further reactions:
Delta7-Avenasterol <=> 5-Dehydroavenasterol. Delta7-Avenasterol + 2 Ferrocytochrome b5 + Oxygen + 2 H+ <=> 5-Dehydroavenasterol + 2 Ferricytochrome b5 + 2 H2O (R07486, EC 1.14.19.20). Catalysed by Delta7-sterol 5-desaturase: A4249_04415.
Episterol <=> 5-Dehydroepisterol. Episterol + 2 Ferrocytochrome b5 + Oxygen + 2 H+ <=> 5-Dehydroepisterol + 2 Ferricytochrome b5 + 2 H2O (R07491, EC 1.14.19.20). Catalysed by Delta7-sterol 5-desaturase: A4249_04415.
3-Oxopropanoate <=> 3-Hydroxypropanoate. 3-Hydroxypropanoate + NADP+ <=> 3-Oxopropanoate + NADPH + H+ (R09289, EC 1.1.1.-). Catalysed by 3-hydroxypropanoate dehydrogenase: A4249_15110.
3-Hydroxypropionyl-CoA <=> Propenoyl-CoA. 3-Hydroxypropionyl-CoA <=> Propenoyl-CoA + H2O (R03045, EC 4.2.1.17). Catalysed by 3-hydroxyacyl-CoA dehydrogenase / enoyl-CoA hydratase / 3-hydroxybutyryl-CoA epimerase: A4249_12615.
Lathosterol <=> 7-Dehydrocholesterol. Lathosterol + 2 Ferrocytochrome b5 + Oxygen + 2 H+ <=> 7-Dehydrocholesterol + 2 Ferricytochrome b5 + 2 H2O (R07215, EC 1.14.19.20). Catalysed by Delta7-sterol 5-desaturase: A4249_04415.
2-Hydroxy-2,4-pentadienoate <=> 4-Hydroxy-2-oxopentanoate. 2-Hydroxy-2,4-pentadienoate + H2O <=> 4-Hydroxy-2-oxopentanoate (R02601, EC 4.2.1.80). Catalysed by 2-keto-4-pentenoate hydratase: A4249_07650.
3-Oxo-OPC8-CoA <=> OPC6-CoA. OPC6-CoA + Acetyl-CoA <=> CoA + 3-Oxo-OPC8-CoA (R07891, EC 2.3.1.16). Catalysed by acetyl-CoA acyltransferase: A4249_11170.
3-Oxo-OPC6-CoA <=> OPC4-CoA. OPC4-CoA + Acetyl-CoA <=> CoA + 3-Oxo-OPC6-CoA (R07895, EC 2.3.1.16). Catalysed by acetyl-CoA acyltransferase: A4249_11170.
3-Oxo-OPC4-CoA <=> (+)-7-Isojasmonic acid CoA. (+)-7-Isojasmonic acid CoA + Acetyl-CoA <=> CoA + 3-Oxo-OPC4-CoA (R07899, EC 2.3.1.16). Catalysed by acetyl-CoA acyltransferase: A4249_11170.
Phosphoenolpyruvate <=> Oxaloacetate. Orthophosphate + Oxaloacetate <=> H2O + Phosphoenolpyruvate + CO2 (R00345, EC 4.1.1.31). Catalysed by phosphoenolpyruvate carboxylase: A4249_12515.
2-Oxoglutarate <=> L-Glutamate. L-Glutamate + NADP+ + H2O <=> 2-Oxoglutarate + Ammonia + NADPH + H+ (R00248, EC 1.4.1.13). Catalysed by glutamate synthase (NADPH) large chain: A4249_16110; glutamate synthase (NADPH) small chain: A4249_16115.
D-Erythrose 4-phosphate + Glycerone phosphate <=> Sedoheptulose 1,7-bisphosphate. Sedoheptulose 1,7-bisphosphate <=> Glycerone phosphate + D-Erythrose 4-phosphate (R01829, EC 4.1.2.13). Catalysed by fructose-bisphosphate aldolase, class II: A4249_10055.
5'-Methylthioadenosine <=> 5-Methylthio-D-ribose. 5'-Methylthioadenosine + H2O <=> Adenine + 5-Methylthio-D-ribose (R01401, EC 3.2.2.9). Catalysed by adenosylhomocysteine nucleosidase: A4249_03040.
5'-Methylthioadenosine <=> S-Methyl-5-thio-D-ribose 1-phosphate. 5'-Methylthioadenosine + Orthophosphate <=> Adenine + S-Methyl-5-thio-D-ribose 1-phosphate (R01402, EC 2.4.2.28). Catalysed by purine-nucleoside/S-methyl-5'-thioadenosine phosphorylase / adenosine deaminase: A4249_09870.
trans-Anhydromevalonate 5-phosphate <=> Isopentenyl phosphate. trans-Anhydromevalonate 5-phosphate <=> Isopentenyl phosphate + CO2 (R12895, EC 4.1.1.126). Catalysed by flavin prenyltransferase: A4249_08895.
Phosphoenolpyruvate <=> Pyruvate. ATP + Pyruvate <=> ADP + Phosphoenolpyruvate (R00200, EC 2.7.1.40). Catalysed by pyruvate kinase: A4249_02440.
